Nostoc-punctiforme (paromita98/RECONSTRUCTION-OF-GENOME-SCALE-METABOLIC-MODEL): selenate reduction
Organism: Nostoc punctiforme
3 reactions and 1 gene.

1. ATP:sulfate adenylyltransferase (rxn00379_c0), EC 2.7.7.4
   ATP + Sulfate <-> PPi + APS  (cytosol)
   Genes: NC_010628_1_6725392_6726510

2. AMP,sulfite:glutathione-disulfide oxidoreductase (adenosine-5'-phosphosulfate-forming) (rxn03983_c0), EC 1.8.4.9
   2 GSH + APS -> H+ + Oxidized glutathione + AMP + Sulfite  (cytosol)

3. ATP:selenate adenylyltransferase (rxn03373_c0), EC 2.7.7.4
   ATP + Selenate -> PPi + H+ + Adenylylselenate  (cytosol)
   Genes: NC_010628_1_6725392_6726510